One subsystem of AGORA2 Bacillus cereus VD136, a genome-scale metabolic model of Bacillus cereus VD136, version 2.01: 4 reactions and 5 genes.

1. 2,5-dioxopentanoate:NADP+ 5-oxidoreductase, EC 1.2.1.3, 1.2.1.26
   2,5-Dioxopentanoate + H2O + NADP+ ⇌ 2-Oxoglutarate + 2 H+ + NADPH  (cytosol)
   Genes: IIW_RS05550

2. L-arabinitol:NADP oxidoreductase, EC 1.1.1.21
   L-arabinitol + NADP+ ⇌ L-arabinose + H+ + NADPH  (cytosol)
   Genes: IIW_RS20810 or IIW_RS00790 or IIW_RS25710

3. L-ribulose-5-phosphate 3-epimerase, EC 5.1.3.22, 5.-.-.-
   L-Ribulose 5-phosphate ⇌ L-Xylulose 5-phosphate  (cytosol)
   Genes: 1053234.3.4341_38.peg

4. UDPglucoseNAD+ oxidoreductase, EC 1.1.1.22
   H2O + 2 NAD+ + UDPglucose ⇌ 3 H+ + 2 NADH + UDP-D-glucuronate  (cytosol)

Genes: IIW_RS05550, IIW_RS20810, IIW_RS00790, IIW_RS25710, 1053234.3.4341_38.peg

Subsystem: Pentose and glucuronate interconversions